A KEGG organism pathway
Organism: Virgibacillus salidurans (Prokaryotes > Bacteria > Bacilli > Virgibacillus) (part 5 of 7)
Derived from the reference map by orthology, which does not show that the pathway is active here.

[Further reactions]
  3-Oxopropanoate <=> Acetyl-CoA. 3-Oxopropanoate + CoA + NADP+ <=> Acetyl-CoA + CO2 + NADPH + H+ (R00706, EC 1.2.1.18). Catalysed by malonate-semialdehyde dehydrogenase (acetylating) / methylmalonate-semialdehyde dehydrogenase: KFZ58_06140, KFZ58_14230, KFZ58_14430.
  p-Cumate <=> cis-2,3-Dihydroxy-2,3-dihydro-p-cumate. p-Cumate + Oxygen + NADH + H+ <=> cis-2,3-Dihydroxy-2,3-dihydro-p-cumate + NAD+ (R05247, EC 1.14.12.25). Catalysed by p-cumate 2,3-dioxygenase subunit alpha: KFZ58_14475; p-cumate 2,3-dioxygenase subunit beta: KFZ58_14470.
  D-Galacturonate <=> D-Tagaturonate (R01983, EC 5.3.1.12). Catalysed by glucuronate isomerase: uxaC.
  Acetoacetate <=> (R)-3-Hydroxybutanoate. (R)-3-Hydroxybutanoate + NAD+ <=> Acetoacetate + NADH + H+ (R01361, EC 1.1.1.30). Catalysed by 3-hydroxybutyrate dehydrogenase: KFZ58_14225.
  3-Aminopropanal <=> beta-Alanine. 3-Aminopropanal + NAD+ + H2O <=> beta-Alanine + NADH + H+ (R00904, EC 1.2.1.3). Catalysed by aldehyde dehydrogenase (NAD+): KFZ58_06045, KFZ58_10030, KFZ58_13080, KFZ58_13320.
  UDP-2,3-diacetamido-2,3-dideoxy-alpha-D-glucuronate <=> UDP-2,3-diacetamido-2,3-dideoxy-alpha-D-mannuronate (R09600, EC 5.1.3.23). Catalysed by UDP-GlcNAc3NAcA epimerase: wecB (KFZ58_02650).
  Decaprenol phosphate + UDP-N-acetyl-D-glucosamine <=> GlcNAc-pyrophosphoryldecaprenol. UDP-N-acetyl-D-glucosamine + Decaprenol phosphate <=> UMP + GlcNAc-pyrophosphoryldecaprenol (R12075, EC 2.7.8.35). Catalysed by UDP-GlcNAc:undecaprenyl-phosphate/decaprenyl-phosphate GlcNAc-1-phosphate transferase: KFZ58_16155, KFZ58_16485.
  1D-myo-Inositol 3-phosphate <=> myo-Inositol. 1D-myo-Inositol 3-phosphate + H2O <=> myo-Inositol + Orthophosphate (R01187, EC 3.1.3.25). Catalysed by myo-inositol-1(or 4)-monophosphatase: KFZ58_08160.
  Agmatine <=> Putrescine. Agmatine + H2O <=> Putrescine + Urea (R01157, EC 3.5.3.11). Catalysed by agmatinase: KFZ58_12595.
  N4-Acetylaminobutanal <=> 4-Acetamidobutanoate. N4-Acetylaminobutanal + NAD+ + H2O <=> 4-Acetamidobutanoate + NADH + H+ (R05050, EC 1.2.1.3). Catalysed by aldehyde dehydrogenase (NAD+): KFZ58_06045, KFZ58_10030, KFZ58_13080, KFZ58_13320.
  1-Acyl-sn-glycerol 3-phosphate <=> Phosphatidate. Phosphatidate + CoA <=> 1-Acyl-sn-glycerol 3-phosphate + Acyl-CoA (R02241, EC 2.3.1.51). Catalysed by 1-acyl-sn-glycerol-3-phosphate acyltransferase: KFZ58_01965, KFZ58_09775.
  2,5-Dioxopentanoate <=> 2-Oxoglutarate. 2,5-Dioxopentanoate + NADP+ + H2O <=> 2-Oxoglutarate + NADPH + H+ (R00264, EC 1.2.1.3). Catalysed by aldehyde dehydrogenase (NAD+): KFZ58_06045, KFZ58_10030, KFZ58_13080, KFZ58_13320.
  (S)-1-Pyrroline-5-carboxylate <=> L-Proline. L-Proline + NAD+ <=> (S)-1-Pyrroline-5-carboxylate + NADH + H+ (R01248, EC 1.5.1.2). Catalysed by pyrroline-5-carboxylate reductase: proC.
  D-glycero-alpha-D-manno-Heptose 1,7-bisphosphate <=> D-glycero-alpha-D-manno-Heptose 1-phosphate. D-glycero-alpha-D-manno-Heptose 1,7-bisphosphate + H2O <=> D-glycero-alpha-D-manno-Heptose 1-phosphate + Orthophosphate (R09771, EC 3.1.3.83). Catalysed by D-glycero-D-manno-heptose 1,7-bisphosphate phosphatase: KFZ58_18330.
  Phosphatidate <=> CDP-diacylglycerol. CTP + Phosphatidate <=> Diphosphate + CDP-diacylglycerol (R01799, EC 2.7.7.41). Catalysed by phosphatidate cytidylyltransferase: KFZ58_08980.
  Fe-coproporphyrin III <=> Heme. Fe-coproporphyrin III + 2 S-Adenosyl-L-methionine <=> Heme + 2 CO2 + 2 5'-Deoxyadenosine + 2 L-Methionine (R12002, EC 1.3.98.6). Catalysed by AdoMet-dependent heme synthase: KFZ58_07035.
  Dihydrolipoylprotein <=> Enzyme N6-(dihydrolipoyl)lysine. Dihydrolipoylprotein + Lipoyl-carrier protein E2 <=> Glycine cleavage system H + Enzyme N6-(dihydrolipoyl)lysine (R12432, EC 2.3.1.204). Catalysed by lipoyl-[GcvH]:protein N-lipoyltransferase: KFZ58_16900.
  L-Arogenate <=> L-Phenylalanine. L-Arogenate <=> L-Phenylalanine + H2O + CO2 (R00691, EC 4.2.1.51). Catalysed by prephenate dehydratase: pheA.
  Betaine <=> N,N-Dimethylglycine. Betaine + L-Homocysteine <=> N,N-Dimethylglycine + L-Methionine (R02821, EC 2.1.1.5). Catalysed by betaine-homocysteine S-methyltransferase: KFZ58_07585.
  UDP-glucose <=> UDP-6-sulfoquinovose. UDP-glucose + Sulfite <=> UDP-6-sulfoquinovose + H2O (R05775, EC 3.13.1.1). Catalysed by UDP-sulfoquinovose synthase: KFZ58_06420.
  O-Acetyl-L-serine + Hydrogen sulfide <=> L-Cysteine. O-Acetyl-L-serine + Hydrogen sulfide <=> L-Cysteine + Acetate (R00897, EC 2.5.1.47). Catalysed by cysteine synthase: cysK (KFZ58_00555), cysK (KFZ58_09425).
  Hexadecanoic acid <=> Palmitoyl-CoA. ATP + Hexadecanoic acid + CoA <=> AMP + Palmitoyl-CoA + Diphosphate (R01280, EC 6.2.1.3). Catalysed by long-chain-fatty-acid---CoA ligase: KFZ58_11295, KFZ58_14045, KFZ58_14130, KFZ58_14180.
  D-Ribose 5-phosphate <=> 5-Phospho-alpha-D-ribose 1-diphosphate. ATP + D-Ribose 5-phosphate <=> AMP + 5-Phospho-alpha-D-ribose 1-diphosphate (R01049, EC 2.7.6.1). Catalysed by ribose-phosphate pyrophosphokinase: KFZ58_00410.
  D-Ribose 5-phosphate + D-Glyceraldehyde 3-phosphate + L-Glutamine <=> Pyridoxal phosphate. D-Ribose 5-phosphate + D-Glyceraldehyde 3-phosphate + L-Glutamine <=> Pyridoxal phosphate + L-Glutamate + 3 H2O + Orthophosphate (R10089, EC 4.3.3.6). Catalysed by pyridoxal 5'-phosphate synthase pdxS subunit: pdxS (KFZ58_00060); pyridoxal 5'-phosphate synthase pdxT subunit: pdxT (KFZ58_00065).
  2-Oxoadipate <=> Glutaryl-CoA. 2-Oxoadipate + CoA + NAD+ <=> Glutaryl-CoA + CO2 + NADH + H+ (R01933, EC 1.2.1.-). Catalysed by dihydrolipoyl dehydrogenase: lpdA; 2-oxoglutarate dehydrogenase E2 component (dihydrolipoamide succinyltransferase): odhB.
  Cadaverine <=> N-Hydroxycadaverine. Cadaverine + FADH2 + Oxygen <=> N-Hydroxycadaverine + FAD + H2O (R13598, EC 1.14.13.-). Catalysed by putrescine/cadaverine/1,3-diaminopropane N-hydroxylase: KFZ58_14800.
  Presqualene diphosphate <=> 4,4'-Diapophytoene. Presqualene diphosphate <=> 4,4'-Diapophytoene + Diphosphate (R09793, EC 2.5.1.96). Catalysed by 4,4'-diapophytoene synthase: KFZ58_17675.
  Malonyl-[acyl-carrier protein] + Hexadecanoyl-[acp] <=> 3-Oxostearoyl-[acp]. Hexadecanoyl-[acp] + Malonyl-[acyl-carrier protein] <=> 3-Oxostearoyl-[acp] + Acyl-carrier protein + CO2 (R07762, EC 2.3.1.179). Catalysed by 3-oxoacyl-[acyl-carrier-protein] synthase II: fabF.
  3-Oxostearoyl-[acp] <=> (3R)-3-Hydroxyoctadecanoyl-[acyl-carrier protein]. 3-Oxostearoyl-[acp] + NADPH + H+ <=> (3R)-3-Hydroxyoctadecanoyl-[acyl-carrier protein] + NADP+ (R07763, EC 1.1.1.100). Catalysed by 3-oxoacyl-[acyl-carrier protein] reductase: fabG, KFZ58_09135, KFZ58_12185, KFZ58_13470, KFZ58_14075, KFZ58_14275, KFZ58_15250, KFZ58_18760.
  (3R)-3-Hydroxyoctadecanoyl-[acyl-carrier protein] <=> (2E)-Octadecenoyl-[acp]. (3R)-3-Hydroxyoctadecanoyl-[acyl-carrier protein] <=> (2E)-Octadecenoyl-[acp] + H2O (R07764, EC 2.3.1.-, 4.2.1.-). Catalysed by 3-hydroxyacyl-[acyl-carrier-protein] dehydratase: fabZ.
  (2E)-Octadecenoyl-[acp] <=> Octadecanoyl-[acyl-carrier protein]. (2E)-Octadecenoyl-[acp] + NADH + H+ <=> Octadecanoyl-[acyl-carrier protein] + NAD+ (R07765, EC 1.3.1.9). Catalysed by enoyl-[acyl-carrier protein] reductase I: fabI.
  Octanoic acid <=> [Lipoyl-carrier protein E2]-N6-octanoyl-L-lysine. ATP + Octanoic acid + Lipoyl-carrier protein E2 <=> [Lipoyl-carrier protein E2]-N6-octanoyl-L-lysine + AMP + Diphosphate (R12429, EC 6.3.1.20). Catalysed by lipoate---protein ligase: KFZ58_01405, KFZ58_06905.
  Retinol <=> Retinal. Retinol + NAD+ <=> Retinal + NADH + H+ (R02124, EC 1.1.1.1). Catalysed by alcohol dehydrogenase: KFZ58_03980; S-(hydroxymethyl)glutathione dehydrogenase / alcohol dehydrogenase: KFZ58_02290.
  CoA <=> Acyl-carrier protein. CoA + Apo-[acyl-carrier protein] <=> Adenosine 3',5'-bisphosphate + Acyl-carrier protein (R01625, EC 2.7.8.7). Catalysed by holo-[acyl-carrier protein] synthase: KFZ58_03610.
  Acetoacetyl-CoA <=> Acetoacetate. ATP + Acetoacetate + CoA <=> AMP + Diphosphate + Acetoacetyl-CoA (R01357, EC 6.2.1.16). Catalysed by acetoacetyl-CoA synthetase: KFZ58_02475, KFZ58_14110.
  Acetoacetyl-CoA <=> (S)-3-Hydroxybutanoyl-CoA. (S)-3-Hydroxybutanoyl-CoA + NADP+ <=> Acetoacetyl-CoA + NADPH + H+ (R01976, EC 1.1.1.157). Catalysed by 3-hydroxybutyryl-CoA dehydrogenase: KFZ58_13890, KFZ58_14175, KFZ58_14445, KFZ58_16855.
  3-Oxopropanoate <=> beta-Alanine. beta-Alanine + 2-Oxoglutarate <=> 3-Oxopropanoate + L-Glutamate (R00908, EC 2.6.1.19). Catalysed by 4-aminobutyrate aminotransferase: KFZ58_15045.
  Propanoyl-CoA <=> Propanoyl phosphate. Propanoyl-CoA + Orthophosphate <=> Propanoyl phosphate + CoA (R00921, EC 2.3.1.8). Catalysed by phosphate acetyltransferase: pta.
  Propanoyl-CoA <=> 2-Methylacetoacetyl-CoA. Propanoyl-CoA + Acetyl-CoA <=> CoA + 2-Methylacetoacetyl-CoA (R00927, EC 2.3.1.16). Catalysed by acetyl-CoA acyltransferase: KFZ58_12435, KFZ58_13990.
  Propanoyl-CoA <=> Enzyme N6-(S-propyldihydrolipoyl)lysine. Propanoyl-CoA + Enzyme N6-(dihydrolipoyl)lysine <=> CoA + Enzyme N6-(S-propyldihydrolipoyl)lysine (R10998, EC 2.3.1.168). Catalysed by 2-oxoisovalerate dehydrogenase E2 component (dihydrolipoyl transacylase): KFZ58_10075.
  L-Glutamate <=> L-Glutamine. L-Glutamine + H2O <=> L-Glutamate + Ammonia (R00256, EC 3.5.1.2, 6.3.5.5). Catalysed by glutaminase: KFZ58_05120; carbamoyl-phosphate synthase large subunit: carB; carbamoyl-phosphate synthase small subunit: KFZ58_06455, KFZ58_08500; phosphoribosylformylglycinamidine synthase subunit PurQ / glutaminase: purQ.
  2-Oxoglutaramate <=> 2-Oxoglutarate. 2-Oxoglutaramate + H2O <=> 2-Oxoglutarate + Ammonia (R00269, EC 3.5.1.3). Catalysed by omega-amidase: KFZ58_18095.
  L-Glutamate <=> D-Glutamate (R00260, EC 5.1.1.3). Catalysed by glutamate racemase: racE (KFZ58_11230).
  2-Oxoglutarate <=> L-Glutamate. 2 L-Glutamate + NADP+ <=> L-Glutamine + 2-Oxoglutarate + NADPH + H+ (R00114, EC 1.4.1.13). Catalysed by glutamate synthase (NADPH) large chain: gltB; glutamate synthase (NADPH) small chain: KFZ58_02955.
  L-Glutamate <=> (S)-1-Pyrroline-5-carboxylate. (S)-1-Pyrroline-5-carboxylate + NAD+ + 2 H2O <=> L-Glutamate + NADH + H+ (R00707, EC 1.2.1.88). Catalysed by 1-pyrroline-5-carboxylate dehydrogenase: pruA.
  2-Oxoglutarate <=> L-Glutamate. L-Glutamate + NAD+ + H2O <=> 2-Oxoglutarate + Ammonia + NADH + H+ (R00243, EC 1.4.1.2). Catalysed by glutamate dehydrogenase: KFZ58_09805.
  Glyoxylate <=> Glycolate. Glycolate + NADP+ <=> Glyoxylate + NADPH + H+ (R00465, EC 1.1.1.79). Catalysed by glyoxylate/hydroxypyruvate/2-ketogluconate reductase: KFZ58_06220.
  (4R)-4-Hydroxy-2-oxoglutarate <=> L-erythro-4-Hydroxyglutamate. L-erythro-4-Hydroxyglutamate + 2-Oxoglutarate <=> (4R)-4-Hydroxy-2-oxoglutarate + L-Glutamate (R05052, EC 2.6.1.1). Catalysed by aspartate aminotransferase: KFZ58_09585.
  L-erythro-4-Hydroxyglutamate <=> L-1-Pyrroline-3-hydroxy-5-carboxylate. L-1-Pyrroline-3-hydroxy-5-carboxylate + NAD+ + 2 H2O <=> L-erythro-4-Hydroxyglutamate + NADH + H+ (R04444, EC 1.2.1.88). Catalysed by 1-pyrroline-5-carboxylate dehydrogenase: pruA.
  L-erythro-4-Hydroxyglutamate <=> L-1-Pyrroline-3-hydroxy-5-carboxylate. L-1-Pyrroline-3-hydroxy-5-carboxylate + NADP+ + 2 H2O <=> L-erythro-4-Hydroxyglutamate + NADPH + H+ (R04445, EC 1.2.1.88). Catalysed by 1-pyrroline-5-carboxylate dehydrogenase: pruA.
  L-erythro-4-Hydroxyglutamate <=> L-4-Hydroxyglutamate semialdehyde. L-erythro-4-Hydroxyglutamate + NADH + H+ <=> L-4-Hydroxyglutamate semialdehyde + NAD+ + H2O (R05051, EC 1.2.1.88). Catalysed by 1-pyrroline-5-carboxylate dehydrogenase: pruA.
  (4R)-4-Hydroxy-2-oxoglutarate <=> L-erythro-4-Hydroxyglutamate. D-Aspartate + (4R)-4-Hydroxy-2-oxoglutarate <=> Oxaloacetate + L-erythro-4-Hydroxyglutamate (R05053, EC 2.6.1.21). Catalysed by D-alanine transaminase: dat (KFZ58_06255), dat (KFZ58_06485).
  Glyoxylate <=> Glycolate. Glycolate + Acceptor <=> Glyoxylate + Reduced acceptor (R00476, EC 1.1.99.14). Catalysed by glycolate dehydrogenase FAD-linked subunit: KFZ58_06165; glycolate dehydrogenase iron-sulfur subunit: KFZ58_06160.
  Glycolaldehyde <=> Glycolate. Glycolaldehyde + NAD+ + H2O <=> Glycolate + NADH + H+ (R01333, EC 1.2.1.21). Catalysed by lactaldehyde dehydrogenase / glycolaldehyde dehydrogenase: aldA (KFZ58_13230).
  Pyridoxine <=> Pyridoxine phosphate. ATP + Pyridoxine <=> ADP + Pyridoxine phosphate (R01909, EC 2.7.1.35). Catalysed by pyridoxine kinase: thiD (KFZ58_03320).
  L-Aspartate <=> D-Aspartate (R00491, EC 5.1.1.13). Catalysed by aspartate racemase: KFZ58_16255.
  (S)-Lactate <=> Acetate. (S)-Lactate + Oxygen <=> Acetate + CO2 + H2O (R00319, EC 1.13.12.4). Catalysed by lactate 2-monooxygenase: KFZ58_17145.
  Acetate <=> Acetyl adenylate. ATP + Acetate <=> Diphosphate + Acetyl adenylate (R00316, EC 6.2.1.1). Catalysed by acetyl-CoA synthetase: acsA, KFZ58_05175, KFZ58_07500.
  Acetyl adenylate <=> Acetyl-CoA. Acetyl adenylate + CoA <=> AMP + Acetyl-CoA (R00236, EC 6.2.1.1). Catalysed by acetyl-CoA synthetase: acsA, KFZ58_05175, KFZ58_07500.
  Acetaldehyde <=> Acetate. Acetaldehyde + NAD+ + H2O <=> Acetate + NADH + H+ (R00710, EC 1.2.1.3). Catalysed by aldehyde dehydrogenase (NAD+): KFZ58_06045, KFZ58_10030, KFZ58_13080, KFZ58_13320.
  Methylphosphonate <=> alpha-D-Ribose 1-methylphosphonate 5-triphosphate. ATP + Methylphosphonate <=> alpha-D-Ribose 1-methylphosphonate 5-triphosphate + Adenine (R10185, EC 2.7.8.37). Catalysed by alpha-D-ribose 1-methylphosphonate 5-triphosphate synthase subunit PhnL: phnL (KFZ58_16360); alpha-D-ribose 1-methylphosphonate 5-triphosphate synthase subunit PhnI: KFZ58_16380; alpha-D-ribose 1-methylphosphonate 5-triphosphate synthase subunit PhnH: phnH (KFZ58_16385); alpha-D-ribose 1-methylphosphonate 5-triphosphate synthase subunit PhnG: phnG (KFZ58_16390).
  alpha-D-Ribose 1-methylphosphonate 5-triphosphate <=> alpha-D-Ribose 1-methylphosphonate 5-phosphate. alpha-D-Ribose 1-methylphosphonate 5-triphosphate + H2O <=> alpha-D-Ribose 1-methylphosphonate 5-phosphate + Diphosphate (R10186, EC 3.6.1.63). Catalysed by alpha-D-ribose 1-methylphosphonate 5-triphosphate diphosphatase: phnM (KFZ58_16365).
  alpha-D-Ribose 1-methylphosphonate 5-phosphate <=> alpha-D-Ribose 1,2-cyclic phosphate 5-phosphate. alpha-D-Ribose 1-methylphosphonate 5-phosphate + S-Adenosyl-L-methionine + Reduced acceptor <=> alpha-D-Ribose 1,2-cyclic phosphate 5-phosphate + Methane + L-Methionine + 5'-Deoxyadenosine + Acceptor (R10204, EC 4.7.1.1). Catalysed by alpha-D-ribose 1-methylphosphonate 5-phosphate C-P lyase: KFZ58_16375.
  (S)-Lactate <=> (R)-Lactate (R01450, EC 5.1.2.1). Catalysed by lactate racemase: larA (KFZ58_14420).
  Methylglyoxal <=> Pyruvate. Methylglyoxal + NAD+ + H2O <=> Pyruvate + NADH + H+ (R00203, EC 1.2.1.22). Catalysed by lactaldehyde dehydrogenase / glycolaldehyde dehydrogenase: aldA.
  Pyruvate <=> (R)-Lactate. (R)-Lactate + 2 Ferricytochrome c <=> Pyruvate + 2 Ferrocytochrome c + 2 H+ (R00197, EC 1.1.2.4). Catalysed by D-lactate dehydrogenase (cytochrome): KFZ58_07670.
  Pyruvate <=> Acetyl-CoA. Pyruvate + CoA + NAD+ <=> Acetyl-CoA + CO2 + NADH + H+ (R00209, EC 1.2.1.104). Catalysed by pyruvate dehydrogenase E1 component subunit alpha: pdhA (KFZ58_08100), pdhA (KFZ58_14165); pyruvate dehydrogenase E1 component subunit beta: KFZ58_08105, KFZ58_14160; dihydrolipoyl dehydrogenase: lpdA; pyruvate dehydrogenase E2 component (dihydrolipoyllysine-residue acetyltransferase): KFZ58_08110, KFZ58_14155.
  Pyruvate <=> L-Cysteine. L-Cysteine + H2O <=> Hydrogen sulfide + Pyruvate + Ammonia (R00782, EC 4.4.1.1, 4.4.1.13). Catalysed by cysteine-S-conjugate beta-lyase: metC; cysteine-S-conjugate beta-lyase: KFZ58_12065; cystathionine gamma-lyase / homocysteine desulfhydrase: KFZ58_06635.
  L-Cystine <=> Thiocysteine. L-Cystine + H2O <=> Pyruvate + Ammonia + Thiocysteine (R02408, EC 4.4.1.1, 4.4.1.13). Catalysed by cysteine-S-conjugate beta-lyase: metC; cysteine-S-conjugate beta-lyase: KFZ58_12065; cystathionine gamma-lyase / homocysteine desulfhydrase: KFZ58_06635.
  L-Cysteate <=> 3-Sulfopyruvate. L-Cysteate + 2-Oxoglutarate <=> 3-Sulfopyruvate + L-Glutamate (R02433, EC 2.6.1.1). Catalysed by aspartate aminotransferase: KFZ58_09585.
  Pyruvate <=> D-Alanine. D-Alanine + 2-Oxoglutarate <=> Pyruvate + D-Glutamate (R01148, EC 2.6.1.21). Catalysed by D-alanine transaminase: dat.
  D-Alanine <=> D-Alanyl-D-alanine. ATP + 2 D-Alanine <=> ADP + Orthophosphate + D-Alanyl-D-alanine (R01150, EC 6.3.2.4). Catalysed by D-alanine-D-alanine ligase: ddlA (KFZ58_02775).
  Pyruvate <=> D-Alanine. D-Amino acid + Pyruvate <=> 2-Oxo acid + D-Alanine (R01344, EC 2.6.1.21). Catalysed by D-alanine transaminase: dat.
  Pyruvate <=> Mercaptopyruvate. Mercaptopyruvate + Thioredoxin <=> Hydrogen sulfide + Pyruvate + Thioredoxin disulfide (R03105, EC 2.8.1.2). Catalysed by thiosulfate/3-mercaptopyruvate sulfurtransferase: KFZ58_02820.
  3-Sulfinylpyruvate <=> 3-Sulfino-L-alanine. 3-Sulfino-L-alanine + 2-Oxoglutarate <=> 3-Sulfinylpyruvate + L-Glutamate (R02619, EC 2.6.1.1). Catalysed by aspartate aminotransferase: KFZ58_09585.
  L-Cysteine + [Enzyme]-cysteine <=> [Enzyme]-S-sulfanylcysteine. [Enzyme]-cysteine + L-Cysteine <=> [Enzyme]-S-sulfanylcysteine + L-Alanine (R07460, EC 2.8.1.7). Catalysed by cysteine desulfurase: KFZ58_10880, KFZ58_11680.
  Sulfoacetaldehyde <=> Acetyl phosphate. Sulfoacetaldehyde + Orthophosphate <=> Acetyl phosphate + Sulfite (R05651, EC 2.3.3.15). Catalysed by sulfoacetaldehyde acetyltransferase: xsc (KFZ58_15080).
  Taurine <=> Sulfoacetaldehyde. Taurine + Pyruvate <=> Sulfoacetaldehyde + L-Alanine (R05652, EC 2.6.1.77). Catalysed by taurine-pyruvate aminotransferase: KFZ58_06130, KFZ58_15090.
  Mercaptopyruvate <=> L-Cysteine. L-Cysteine + 2-Oxoglutarate <=> Mercaptopyruvate + Glutamate (R00896, EC 2.6.1.1). Catalysed by aspartate aminotransferase: KFZ58_09585.
  Phosphoenolpyruvate <=> Pyruvate. Nucleoside triphosphate + Pyruvate <=> NDP + Phosphoenolpyruvate (R02320, EC 2.7.1.40). Catalysed by pyruvate kinase: pyk, KFZ58_17020.
  Oxaloacetate <=> L-Aspartate. L-Aspartate + H2O + Oxygen <=> Oxaloacetate + Ammonia + Hydrogen peroxide (R00357, EC 1.4.3.2). Catalysed by L-amino-acid oxidase: KFZ58_18250.
  Glyoxylate <=> Glycolate. Glycolate + NAD+ <=> Glyoxylate + NADH + H+ (R00717, EC 1.1.1.26). Catalysed by glyoxylate reductase: KFZ58_12270.
  2-Oxoglutarate <=> Succinyl-CoA. 2-Oxoglutarate + CoA + NAD+ <=> Succinyl-CoA + CO2 + NADH + H+ (R08549, EC 1.2.1.105). Catalysed by 2-oxoglutarate dehydrogenase E1 component: KFZ58_06520; dihydrolipoyl dehydrogenase: lpdA; 2-oxoglutarate dehydrogenase E2 component (dihydrolipoamide succinyltransferase): odhB.
  D-Glutamate <=> D-Glutamine. D-Glutamine + H2O <=> D-Glutamate + Ammonia (R01579, EC 3.5.1.2). Catalysed by glutaminase: KFZ58_05120; phosphoribosylformylglycinamidine synthase subunit PurQ / glutaminase: purQ.
  trans,trans-Farnesyl diphosphate <=> Squalene. 2 trans,trans-Farnesyl diphosphate + NADPH + H+ <=> Squalene + 2 Diphosphate + NADP+ (R06223, EC 2.5.1.21). Catalysed by farnesyl-diphosphate farnesyltransferase: KFZ58_02245.
  2-Hydroxy-6-oxoocta-2,4,7-trienoate <=> 3-Vinylcatechol. 3-Vinylcatechol + Oxygen <=> 2-Hydroxy-6-oxoocta-2,4,7-trienoate (R05404, EC 1.13.11.2). Catalysed by catechol 2,3-dioxygenase: KFZ58_14460; catechol 2,3-dioxygenase: KFZ58_02055.
  2-Methylpropanoyl-CoA <=> 2-Methylprop-2-enoyl-CoA. 2-Methylpropanoyl-CoA + Acceptor <=> 2-Methylprop-2-enoyl-CoA + Reduced acceptor (R02661, EC 1.3.8.1, 1.3.8.7). Catalysed by butyryl-CoA dehydrogenase: KFZ58_16845; acyl-CoA dehydrogenase: KFZ58_14000, KFZ58_14080, KFZ58_14220.
  (S)-3-Hydroxyisobutyrate <=> (S)-Methylmalonate semialdehyde. (S)-3-Hydroxyisobutyrate + NAD+ <=> (S)-Methylmalonate semialdehyde + NADH + H+ (R05066, EC 1.1.1.31). Catalysed by 3-hydroxyisobutyrate dehydrogenase: KFZ58_14435.
  (S)-Methylmalonate semialdehyde <=> Propanoyl-CoA. (S)-Methylmalonate semialdehyde + CoA + NAD+ <=> Propanoyl-CoA + CO2 + NADH + H+ (R00935, EC 1.2.1.27). Catalysed by malonate-semialdehyde dehydrogenase (acetylating) / methylmalonate-semialdehyde dehydrogenase: KFZ58_06140, KFZ58_14230, KFZ58_14430.
  (S)-Methylmalonate semialdehyde <=> Methylmalonate. (S)-Methylmalonate semialdehyde + NAD+ + H2O <=> Methylmalonate + NADH + H+ (R03869, EC 1.2.1.3). Catalysed by aldehyde dehydrogenase (NAD+): KFZ58_06045, KFZ58_10030, KFZ58_13080, KFZ58_13320.
  2-Methylpropanoyl-CoA <=> [Dihydrolipoyllysine-residue (2-methylpropanoyl)transferase] S-(2-methylpropanoyl)dihydrolipoyllysine. 2-Methylpropanoyl-CoA + Enzyme N6-(dihydrolipoyl)lysine <=> CoA + [Dihydrolipoyllysine-residue (2-methylpropanoyl)transferase] S-(2-methylpropanoyl)dihydrolipoyllysine (R02662, EC 2.3.1.168). Catalysed by 2-oxoisovalerate dehydrogenase E2 component (dihydrolipoyl transacylase): KFZ58_10075.
  D-Phenylalanine <=> Phenylpyruvate. D-Phenylalanine + 2-Oxoglutarate <=> Phenylpyruvate + D-Glutamate (R01582, EC 2.6.1.21). Catalysed by D-alanine transaminase: dat.
  L-Phenylalanine <=> Phenylpyruvate. L-Phenylalanine + H2O + Oxygen <=> Phenylpyruvate + Ammonia + Hydrogen peroxide (R00689, EC 1.4.3.2). Catalysed by L-amino-acid oxidase: KFZ58_18250.
  2-Phenylacetamide <=> Phenylacetic acid. 2-Phenylacetamide + H2O <=> Phenylacetic acid + Ammonia (R02540, EC 3.5.1.4). Catalysed by amidase: KFZ58_06030.
  4-Hydroxyphenylacetate <=> 3,4-Dihydroxyphenylacetate. 4-Hydroxyphenylacetate + Oxygen + NADH + H+ <=> 3,4-Dihydroxyphenylacetate + NAD+ + H2O (R02698, EC 1.14.14.9). Catalysed by FAD reductase [NAD(P)H]: KFZ58_18400.
  Itaconate <=> Itaconyl-CoA. ATP + Itaconate + CoA <=> ADP + Orthophosphate + Itaconyl-CoA (R02404, EC 6.2.1.5). Catalysed by succinyl-CoA synthetase alpha subunit: sucD; succinyl-CoA synthetase beta subunit: sucC.
  Glycerone phosphate <=> Methylglyoxal. Glycerone phosphate <=> Methylglyoxal + Orthophosphate (R01016, EC 4.2.3.3). Catalysed by methylglyoxal synthase: mgsA (KFZ58_03100).
  GTP <=> Guanosine 3'-diphosphate 5'-triphosphate. ATP + GTP <=> AMP + Guanosine 3'-diphosphate 5'-triphosphate (R00429, EC 2.7.6.5). Catalysed by GTP diphosphokinase / guanosine-3',5'-bis(diphosphate) 3'-diphosphatase: KFZ58_10930; GTP pyrophosphokinase: KFZ58_07155.
  Guanosine 3'-diphosphate 5'-triphosphate <=> Guanosine 3',5'-bis(diphosphate). Guanosine 3'-diphosphate 5'-triphosphate + H2O <=> Guanosine 3',5'-bis(diphosphate) + Orthophosphate (R03409, EC 3.6.1.11, 3.6.1.40). Catalysed by exopolyphosphatase / guanosine-5'-triphosphate,3'-diphosphate pyrophosphatase: KFZ58_14955.
  Guanosine 3',5'-bis(diphosphate) <=> GDP. Guanosine 3',5'-bis(diphosphate) + H2O <=> GDP + Diphosphate (R00336, EC 3.1.7.2). Catalysed by GTP diphosphokinase / guanosine-3',5'-bis(diphosphate) 3'-diphosphatase: KFZ58_10930.
  GDP <=> GTP. GTP + Pyruvate <=> GDP + Phosphoenolpyruvate (R00430, EC 2.7.1.40). Catalysed by pyruvate kinase: pyk, KFZ58_17020.
  Guanine <=> GMP. GMP + Diphosphate <=> Guanine + 5-Phospho-alpha-D-ribose 1-diphosphate (R01229, EC 2.4.2.22, 2.4.2.8). Catalysed by hypoxanthine phosphoribosyltransferase: hpt (KFZ58_00530); xanthine phosphoribosyltransferase: KFZ58_11600.
  Xanthine <=> Xanthosine 5'-phosphate. Xanthosine 5'-phosphate + Diphosphate <=> Xanthine + 5-Phospho-alpha-D-ribose 1-diphosphate (R02142, EC 2.4.2.22, 2.4.2.8). Catalysed by hypoxanthine phosphoribosyltransferase: hpt; xanthine phosphoribosyltransferase: KFZ58_11600.
  Xanthosine <=> Xanthine. Xanthosine + Orthophosphate <=> Xanthine + alpha-D-Ribose 1-phosphate (R02297, EC 2.4.2.1). Catalysed by purine-nucleoside phosphorylase: KFZ58_09960; purine-nucleoside phosphorylase: deoD.
  dGTP <=> dGMP. dGTP + H2O <=> dGMP + Diphosphate (R01855, EC 3.6.1.-). Catalysed by XTP/dITP diphosphohydrolase: KFZ58_11215.
  Deoxyguanosine <=> dGMP. ATP + Deoxyguanosine <=> ADP + dGMP (R01967, EC 2.7.1.113). Catalysed by deoxyguanosine kinase: KFZ58_00120.
  Deoxyguanosine <=> Guanine. Deoxyguanosine + Orthophosphate <=> Guanine + 2-Deoxy-D-ribose 1-phosphate (R01969, EC 2.4.2.1). Catalysed by purine-nucleoside phosphorylase: KFZ58_09960; purine-nucleoside phosphorylase: deoD.
  Dihydrofolate <=> Folate. Dihydrofolate + NAD+ <=> Folate + NADH + H+ (R02235, EC 1.5.1.3). Catalysed by dihydrofolate reductase: KFZ58_09480.
  Folate <=> Tetrahydrofolate. Tetrahydrofolate + 2 NAD+ <=> Folate + 2 NADH + 2 H+ (R00937, EC 1.5.1.3). Catalysed by dihydrofolate reductase: KFZ58_09480.
  Tetrahydrofolate <=> 10-Formyltetrahydrofolate. 10-Formyltetrahydrofolate + H2O <=> Formate + Tetrahydrofolate (R00944, EC 3.5.1.10). Catalysed by formyltetrahydrofolate deformylase: purU (KFZ58_14680).
  Folinic acid <=> 5,10-Methenyltetrahydrofolate. ATP + Folinic acid + H+ <=> ADP + Orthophosphate + 5,10-Methenyltetrahydrofolate (R02301, EC 6.3.3.2). Catalysed by 5-formyltetrahydrofolate cyclo-ligase: KFZ58_10410.
  Tetrahydrofolate <=> 10-Formyltetrahydrofolate. L-Methionyl-tRNA + 10-Formyltetrahydrofolate <=> Tetrahydrofolate + N-Formylmethionyl-tRNA (R03940, EC 2.1.2.9). Catalysed by methionyl-tRNA formyltransferase: fmt (KFZ58_08590).
  Tetrahydrofolate <=> 5,10-Methenyltetrahydrofolate. 5'-Phosphoribosylglycinamide + 5,10-Methenyltetrahydrofolate + H2O <=> 5'-Phosphoribosyl-N-formylglycinamide + Tetrahydrofolate (R04326, EC 2.1.2.2). Catalysed by phosphoribosylglycinamide formyltransferase 1: purN.
  Folate <=> Tetrahydrofolate. Tetrahydrofolate + 2 NADP+ <=> Folate + 2 NADPH + 2 H+ (R00940, EC 1.5.1.3). Catalysed by dihydrofolate reductase: KFZ58_09480.
  Dihydrofolate <=> Folate. Dihydrofolate + NADP+ <=> Folate + NADPH + H+ (R02236, EC 1.5.1.3). Catalysed by dihydrofolate reductase: KFZ58_09480.
  L-Methionine <=> 4-Methylthio-2-oxobutanoic acid. L-Methionine + H2O + Oxygen <=> 4-Methylthio-2-oxobutanoic acid + Ammonia + Hydrogen peroxide (R00648, EC 1.4.3.2). Catalysed by L-amino-acid oxidase: KFZ58_18250.
  L-Methionine <=> Methanethiol. O-Acetyl-L-homoserine + Methanethiol <=> L-Methionine + Acetate (R00651, EC 2.5.1.49). Catalysed by O-acetylhomoserine (thiol)-lyase: KFZ58_17300.
  Thiosulfate <=> Sulfite. Thiosulfate + Cyanide ion <=> Sulfite + Thiocyanate (R01931, EC 2.8.1.1). Catalysed by thiosulfate/3-mercaptopyruvate sulfurtransferase: KFZ58_02820.
  Adenosine <=> Adenine. Adenosine + Orthophosphate <=> Adenine + alpha-D-Ribose 1-phosphate (R01561, EC 2.4.2.1). Catalysed by purine-nucleoside phosphorylase: KFZ58_09960; purine-nucleoside phosphorylase: deoD; purine-nucleoside/S-methyl-5'-thioadenosine phosphorylase / adenosine deaminase: pgeF.
  AMP <=> Adenine. AMP + Diphosphate <=> Adenine + 5-Phospho-alpha-D-ribose 1-diphosphate (R00190, EC 2.4.2.7). Catalysed by adenine phosphoribosyltransferase: KFZ58_10935.
  dATP <=> dADP. dATP + Pyruvate <=> dADP + Phosphoenolpyruvate (R01138, EC 2.7.1.40). Catalysed by pyruvate kinase: pyk, KFZ58_17020.
  dADP <=> dAMP. ATP + dAMP <=> ADP + dADP (R01547, EC 2.7.4.3). Catalysed by adenylate kinase: KFZ58_00920.
  Deoxyadenosine <=> Adenine. Deoxyadenosine + Orthophosphate <=> Adenine + 2-Deoxy-D-ribose 1-phosphate (R02557, EC 2.4.2.1). Catalysed by purine-nucleoside phosphorylase: KFZ58_09960; purine-nucleoside phosphorylase: deoD.
  dAMP <=> Deoxyadenosine. ATP + Deoxyadenosine <=> ADP + dAMP (R02089, EC 2.7.1.76). Catalysed by deoxyadenosine/deoxycytidine kinase: KFZ58_00115.
  Dimethyl sulfone <=> Methanesulfonic acid. Dimethyl sulfone + 2 Reduced FMN + 2 Oxygen <=> Methanesulfonic acid + Formaldehyde + 2 FMN + 2 H2O (R10203, EC 1.14.14.35). Catalysed by dimethylsulfone monooxygenase: KFZ58_07645.
  Methanesulfonic acid <=> Sulfite. Methanesulfonic acid + Reduced FMN + Oxygen <=> FMN + Sulfite + H2O + Formaldehyde (R10206, EC 1.14.14.34, 1.14.14.5). Catalysed by FMN reductase: KFZ58_01500, KFZ58_07370, ssuE (KFZ58_07450).
  L-Methionine <=> Methanethiol. L-Methionine + H2O <=> Methanethiol + Ammonia + 2-Oxobutanoate (R00654, EC 4.4.1.11). Catalysed by methionine-gamma-lyase: megL (KFZ58_17285).
  L-Methionine <=> L-Methionine S-oxide. L-Methionine + Thioredoxin disulfide + H2O <=> L-Methionine S-oxide + Thioredoxin (R02025, EC 1.8.4.14). Catalysed by L-methionine (R)-S-oxide reductase: KFZ58_11695.
  Cob(I)yrinate a,c diamide <=> Adenosyl cobyrinate a,c diamide. Cob(I)yrinate a,c diamide + ATP <=> Adenosyl cobyrinate a,c diamide + Triphosphate (R05220, EC 2.5.1.17). Catalysed by cob(I)alamin adenosyltransferase: KFZ58_01310.
  1-(5'-Phosphoribosyl)-5-amino-4-imidazolecarboxamide <=> 5-Amino-4-imidazolecarboxyamide. 1-(5'-Phosphoribosyl)-5-amino-4-imidazolecarboxamide + Diphosphate <=> 5-Amino-4-imidazolecarboxyamide + 5-Phospho-alpha-D-ribose 1-diphosphate (R04378, EC 2.4.2.7). Catalysed by adenine phosphoribosyltransferase: KFZ58_10935.
  Hypoxanthine <=> Adenine. Adenine + H2O <=> Hypoxanthine + Ammonia (R01244, EC 3.5.4.2). Catalysed by adenine deaminase: KFZ58_04890.
  Hypoxanthine <=> Deoxyinosine. Deoxyinosine + Orthophosphate <=> Hypoxanthine + 2-Deoxy-D-ribose 1-phosphate (R02748, EC 2.4.2.1). Catalysed by purine-nucleoside phosphorylase: KFZ58_09960; purine-nucleoside phosphorylase: deoD.
  IMP <=> Hypoxanthine. IMP + Diphosphate <=> Hypoxanthine + 5-Phospho-alpha-D-ribose 1-diphosphate (R01132, EC 2.4.2.8). Catalysed by hypoxanthine phosphoribosyltransferase: hpt.
  IMP <=> GMP. IMP + Ammonia + NADP+ <=> GMP + NADPH + H+ (R01134, EC 1.7.1.7). Catalysed by GMP reductase: guaC (KFZ58_11605).

The pathway described above: Metabolic pathways - Virgibacillus salidurans
KEGG pathway vik01100
